yeast (arianccbasile/FBA_OLISSIPO_Winter_School): genome-scale metabolic model of an organism or community that the file does not name
File yeast.xml in the GitHub repository arianccbasile/FBA_OLISSIPO_Winter_School.

The model has 1228 reactions, 938 metabolites and 595 genes. Metabolites by compartment: cytosol 690, extracellular space 127, periplasm 121.
The model file names no subsystems; reactions are grouped by the subsystem or pathway that their identifiers have in BiGG, VMH, KEGG or MetaCyc, so a group may be only a fragment of its pathway.

Subsystems (reactions, genes):
- Exchange and demand reactions: 130, 0
- Cofactor and Prosthetic Group Biosynthesis: 114, 85
- Transport, Inner Membrane: 86, 17
- Nucleotide Salvage Pathway: 85, 55
- Cell Envelope Biosynthesis: 84, 14
- Transport: 70, 51
- Alternate Carbon Metabolism: 57, 43
- Glycerophospholipid metabolism: 53, 2
- Transport, extracellular: 45, 64
- Lipopolysaccharide Biosynthesis / Recycling: 43, 2
- Inorganic Ion Transport and Metabolism: 29, 16
- Arginine and proline metabolism: 26, 22
- Membrane Lipid Metabolism: 26, 5
- Purine and Pyrimidine Biosynthesis: 22, 24
- Transport, Outer Membrane Porin: 22, 1
- Methionine Metabolism: 19, 20
- Tyrosine, Tryptophan, and Phenylalanine Metabolism: 17, 18
- Reactions with no subsystem: 14, 4
- Glycolysis / Gluconeogenesis: 13, 25
- Cysteine Metabolism: 12, 20
- Fatty Acid Metabolism: 12, 8
- Histidine metabolism: 11, 13
- Fatty acid synthesis: 11, 2
- Pentose phosphate pathway: 11, 17
- Folate Metabolism: 10, 7
- Threonine and Lysine Metabolism: 10, 6
- Membrane Metabolism: 10, 1
- Transport, Outer Membrane: 9, 2
- Glycine and Serine Metabolism: 9, 11
- Oxidative Phosphorylation: 9, 10
- Valine, leucine, and isoleucine metabolism: 9, 8
- Murein Recycling: 8, 1
- Alanine and Aspartate Metabolism: 7, 8
- Nitrogen metabolism: 7, 4
- Pyruvate metabolism: 6, 10
- Sterol Biosynthesis: 6, 3
- 4 hydroxyphenylacetate catabolism: 5, 1
- Citric Acid Cycle: 5, 4
- Fatty acid activation: 5, 5
- Glutamate metabolism: 5, 6
- Aromatic Compound degradation: 4, 0
- Energy Metabolism: 4, 1
- Methylglyoxal Metabolism: 4, 4
- Anaplerotic Reactions: 4, 5
- Riboflavin metabolism: 3, 3
- Glycerolipid metabolism: 3, 7
- Carbohydrates and related molecules: 3, 2
- Purine metabolism: 3, 2
- Pyrimidine metabolism: 3, 3
- Fructose and mannose metabolism: 3, 5
- Glyoxylate Metabolism: 3, 2
- Glycine, serine, alanine, and threonine metabolism: 3, 1
- Murein Biosynthesis: 3, 0
- PHAs Metabolism: 2, 0
- Butanoate metabolism: 2, 2
- Folate biosynthesis: 2, 0
- Galactose metabolism: 2, 2
- Glyoxylate and dicarboxylate metabolism: 2, 1
- Glutathione metabolism: 2, 6
- Biomass and maintenance functions: 2, 4
- Amino acids and related molecules: 2, 1
- Aminosugars metabolism: 1, 1
- Alternate Carbon, Butanediol Metabolism: 1, 1
- IMP Biosynthesis: 1, 1
- Redox Metabolism: 1, 1
- Urea cycle/amino group metabolism: 1, 1
- Cellulose Metabolism: 1, 0
- Nucleotide Metabolism: 1, 2
- Secondary transporters: 1, 0
- Fatty Acid Degradation: 1, 5
- Methane metabolism: 1, 1
- Other Amino Acid Metabolism: 1, 1
- Tyrosine metabolism: 1, 1
- Laminarine Metabolism: 1, 1
- Starch and sucrose metabolism: 1, 6
- Polyprenyl Metabolism: 1, 0
- Inositol phosphate metabolism: 1, 1
- Vitamins and Cofactor Biosynthesis: 1, 0
- Nicotinate and nicotinamide metabolism: 1, 1
- NAD Metabolism: 1, 0
- Arabinogalactan biosynthesis: 1, 0
- Aromatic Acid Breakdown: 1, 1
- TCA cycle: 1, 2
- Amino Acid Metabolism: 1, 4
- Propanoate metabolism: 1, 0
- CoA Biosynthesis: 1, 1
- Vitamin B6 metabolism: 1, 2
- Pyridoxine Metabolism: 1, 1
- Pentose and glucuronate interconversions: 1, 1
- Nucleotides: 1, 2
- Glycogen and sucrose metabolism: 1, 1
- Alanine, aspartate and glutamate metabolism: 1, 0
- Sulfur metabolism: 1, 1
- Cofactor and Prosthetic Group Metabolism: 1, 5
- Thiamine metabolism: 1, 0
- Tryptophan metabolism: 1, 2
- Stickland Reaction: 1, 0
- Lysine biosynthesis: 1, 0

Biomass reaction Biomass reaction: 0.000215957 10-Formyltetrahydrofolate + 0.497466 L-Alanine + 0.000215957 S-Adenosyl-L-methionine + 0.286451 L-Arginine + 0.233442 L-Asparagine + 0.233442 L-Aspartate + 52.4155 ATP + 0.00504062 Calcium + 0.00504062 Chloride + 0.000557809 Coenzyme A + 9.68419e-05 Co2+ + 0.129292 CTP + 0.000686609 Cu2+ + 0.0886878 L-Cysteine + 0.0253397 DATP + 0.0261638 DCTP + 0.0261638 DGTP + 0.0253397 DTTP + 0.000215957 Flavin adenine dinucleotide oxidized + 0.00650293 Fe2+ + 0.00756142 Fe3+ + 0.254849 L-Glutamine + 0.254849 L-Glutamate + 0.59329 Glycine + 0.208303 GTP + 47.0666 H2O + 0.0917461 L-Histidine + 0.281354 L-Isoleucine + 0.189029 Potassium + 0.436303 L-Leucine + 0.332324 L-Lysine + 0.148832 L-Methionine + 0.00840103 Magnesium + 0.000215957 5,10-Methylenetetrahydrofolate + 0.000669178 Mn2+ + 9.68419e-05 Menaquinol 8 + 0.00177318 Nicotinamide adenine dinucleotide + 0.000432883 Nicotinamide adenine dinucleotide phosphate + 0.179414 L-Phenylalanine + 0.214074 L-Proline + 0.000215957 Pyridoxal 5'-phosphate + 0.000215957 Riboflavin + 0.208977 L-Serine + 0.004201 Sulfate + 0.000215957 5,6,7,8-Tetrahydrofolate + 0.000215957 Thiamine diphosphate + 0.245675 L-Threonine + 0.0550478 L-Tryptophan + 0.133541 L-Tyrosine + 0.0968419 Undecaprenyl-diphospho-N-acetylmuramoyl-(N-acetylglucosamine)-L-ala-D-glu-meso-2,6-diaminopimeloyl-D-ala-D-ala + 0.139553 UTP + 0.409798 L-Valine + 0.000330231 Zinc => 52.2462 ADP + 52.2462 H+ + 52.242 Phosphate + 0.749462 Diphosphate